One subsystem of 1287066.3 (emmamglass/PATHGENN), a genome-scale metabolic model of Enterococcus faecalis DENG1: 92 reactions and 106 genes.
The model file names no subsystems; reactions are grouped by the subsystem or pathway that their identifiers have in BiGG, VMH, KEGG or MetaCyc, so a group may be only a fragment of its pathway.
The model names genes by KEGG entries, such as bvl:BF3285c1_0489. These are probably homologs, not this organism's own genes.

- PPi + APS -> ATP + Sulfate in the cytosol. Sulfate Adenylyltransferase (EC 2.7.7.4), encoded by bvl:BF3285c1_0489 or ksc:CD178_02331 or fer:FNB15_04195 or pmob:HG718_01310 or rpd:RPD_1153 or nmv:NITMOv2_0338 or bsym:CIT39_26695.
- ATP + APS <-> 3-phosphoadenylylsulfate + ADP + H+ in the cytosol. Adenylylsulfate Kinase (EC 2.7.1.25), encoded by bvl:BF3285c1_0489 or ksc:CD178_02331 or fer:FNB15_04195 or pmob:HG718_01310 or rpd:RPD_1153 or nmv:NITMOv2_0338 or bsym:CIT39_26695.
- 2',3'-Cyclic GMP + H2O <-> Gp + H+ in the cytosol. 2',3'-Cyclic GMP 3'-nucleotidohydrolase (EC 3.1.4.16), encoded by efi:OG1RF_12202 or efa:EF0062 or nmk:CHR53_23625 or efl:EF62_0447.
- H2O + Gp -> Guanosine + Phosphate in the cytosol. 3'-nucleotidase (GMP) (EC 3.1.3.6), encoded by efi:OG1RF_12202 or efa:EF0062 or nmk:CHR53_23625 or efl:EF62_0447.
- H2O + GMP <-> Phosphate + Guanosine in the cytosol. 5'-AMP nucleotidase (EC 3.1.3.5), encoded by efa:EF0062 or nmk:CHR53_23625 or pbd:PBOR_07540 or bana:BARAN1_0251 or gwc:GWCH70_2912 or efl:EF62_0447 or pste:PSTEL_07250.
- H2O + Guanosine <-> Guanine + beta-D-Ribofuranose in the cytosol. Guanosine ribohydrolase (EC 3.2.2.1), encoded by ppe:PEPE_0161 or efl:EF62_2755.
- Guanine + PRPP -> PPi + H+ + GMP in the cytosol. Diphosphate 5-Phospho-Alpha-D-Ribosyltransferase (EC 2.4.2.22, 2.4.2.7, 2.4.2.8), encoded by dap:Dacet_2151 or efa:EF2365 or efn:DENG_01865 or syf:Synpcc7942_2454 or efa:EF0264.
- GMP + NADPH + 2 H+ -> IMP + NADP + NH3 in the cytosol. Inosine-5'-Phosphate:Nadp+ Oxidoreductase (Aminating) (EC 1.6.6.8, 1.7.1.7), encoded by efa:EF2429.
- H2O + IMP <-> Inosine + Phosphate in the cytosol. 5'-AMP nucleotidase (EC 3.1.3.5, 3.1.3.99), encoded by efa:EF0062 or nmk:CHR53_23625 or pbd:PBOR_07540 or bana:BARAN1_0251 or gwc:GWCH70_2912 or efl:EF62_0447 or pste:PSTEL_07250.
- H2O + H+ + Adenosine <-> NH3 + Inosine in the cytosol. Adenosine Deaminase (EC 3.5.4.4), encoded by efa:EF0171.
- H2O + Inosine <-> HYXN + beta-D-Ribofuranose in the cytosol. Inosinase (EC 3.2.2.1, 3.2.2.2), encoded by ppe:PEPE_0161 or efl:EF62_2755.
- Adenine + H2O + H+ <-> HYXN + NH3 in the cytosol. Adenine aminohydrolase (EC 3.5.4.2), encoded by efn:DENG_01367.
- H2O + NAD + HYXN <-> NADH + H+ + XAN in the cytosol. Hypoxanthine:Nad+ Oxidoreductase (EC 1.17.1.4), encoded by mta:Moth_1999 or bce:BC3165.
- XAN + H2O + NAD <-> Urate + NADH + H+ in the cytosol. Xanthine Dehydrogenase (EC 1.1.1.204, 1.17.1.4), encoded by mta:Moth_1999 or bce:BC3165.
- NADH + O2 + H+ + Urate -> 5-Hydroxyisourate + H2O + NAD in the cytosol. Urate,Nadh:Oxygen Oxidoreductase (5-Hydroxyisourate Forming) (EC 1.14.13.113), encoded by kgy:EHF36_08190.
- PRPP + XAN -> PPi + H+ + XMP in the cytosol. Xmp:Pyrophosphate Phosphoribosyltransferase (EC 2.4.2.22, 2.4.2.8), encoded by dap:Dacet_2151 or efa:EF2365 or efa:EF0264.
- XMP + H2O -> Xanthosine + Phosphate in the cytosol. Xanthosine 5'-Phosphate Phosphohydrolase (EC 3.1.3.5), encoded by efa:EF0062 or nmk:CHR53_23625 or pbd:PBOR_07540 or bana:BARAN1_0251 or gwc:GWCH70_2912 or efl:EF62_0447 or pste:PSTEL_07250.
- H2O + Xanthosine <-> D-Ribose + XAN in the cytosol. RXN0-363 (EC 3.2.2.1, 3.2.2.8), encoded by ppe:PEPE_0161 or efl:EF62_2755.
- XAN + Ribose 1-phosphate -> Phosphate + Xanthosine in the cytosol. Xanthosine:Orthophosphate Ribosyltransferase (EC 2.4.2.-, 2.4.2.1), encoded by efl:EF62_0561 or efa:EF0186.
- ATP + NH3 + XMP -> PPi + AMP + 3 H+ + GMP in the cytosol. Gmp Synthetase (EC 6.3.4.1, 6.3.5.2), encoded by lsz:JCM16776_0247 or efa:EF0167 or chv:CHELV3228_0390.
- ATP + H+ + GMP <-> ADP + GDP in the cytosol. Guanylate Kinase (EC 2.7.4.8), encoded by efa:EF3127 or efl:EF62_2763.
- H2O + ATP + L-Glutamine + XMP -> PPi + AMP + L-Glutamate + 3 H+ + GMP in the cytosol. GMP synthase (EC 6.3.5.2), encoded by lsz:JCM16776_0247 or efa:EF0167 or chv:CHELV3228_0390.
- H2O + NAD + IMP <-> NADH + H+ + XMP in the cytosol. IMP dehydrogenase (EC 1.1.1.205), encoded by mfe:Mefer_1507 or pit:PIN17_A0095 or efa:EF3293.
- HYXN + Ribose 1-phosphate -> Phosphate + Inosine in the cytosol. Inosine:Phosphate Alpha-D-Ribosyltransferase (EC 2.4.2.1, 2.4.2.15), encoded by efl:EF62_0561 or efa:EF0186.
- HYXN + deoxyribose-1-phosphate -> Phosphate + Deoxyinosine in the cytosol. Deoxyinosine:orthophosphate ribosyltransferase (EC 2.4.2.1, 2.4.2.4), encoded by efl:EF62_0561 or efa:EF0186.
- H2O + H+ + Deoxyadenosine <-> Deoxyinosine + NH3 in the cytosol. Deoxyadenosine Aminohydrolase (EC 3.5.4.4), encoded by efa:EF0171.
- PRPP + HYXN -> PPi + H+ + IMP in the cytosol. Hypoxanthine Phosphoribosyltransferase (EC 2.4.2.8), encoded by efa:EF0264.
- GTP + L-Aspartate + IMP -> Adenylosuccinate + Phosphate + GDP + 2 H+ in the cytosol. ADENYLOSUCCINATE-SYNTHASE-RXN (EC 6.3.4.4), encoded by efa:EF0014.
- Adenylosuccinate <-> AMP + Fumarate in the cytosol. 6-N-(1,2-dicarboxyethyl)AMP AMP-lyase (EC 4.3.2.2), encoded by efl:EF62_2550.
- SAICAR <-> Fumarate + AICAR in the cytosol. 6-N-(1,2-Dicarboxyethyl)Amp Amp-Lyase (EC 4.3.2.2), encoded by efl:EF62_2550.
- AICAR + 10-Formyltetrahydrofolate <-> FAICAR + Tetrahydrofolate in the cytosol. 10-Formyltetrahydrofolate:5'-phosphoribosyl-5-amino-4- (EC 2.1.2.3), encoded by efn:DENG_01960.
- 10-Formyltetrahydrofolate + GAR <-> H+ + Tetrahydrofolate + N-Formyl-GAR in the cytosol. Phosphoribosylglycinamide Formyltransferase (EC 2.1.2.2), encoded by efn:DENG_01962.
- H2O + ATP + L-Glutamine + N-Formyl-GAR -> ADP + Phosphate + L-Glutamate + H+ + 5'-Phosphoribosylformylglycinamidine in the cytosol. Phosphoribosylformylglycinamidine Synthase (EC 6.3.5.3), encoded by tnr:Thena_1233 or taci:TDSAC_1210.
- 5'-Phosphoribosylformylglycinamidine + ATP <-> AIR + ADP + Phosphate + H+ in the cytosol. Phosphoribosylformylglycinamidine Cyclo-Ligase (EC 6.3.3.1), encoded by efn:DENG_01963 or clt:CM240_2724.
- ATP + H2CO3 + AIR -> 5-phosphoribosyl-5-carboxyaminoimidazole + ADP + Phosphate + 2 H+ in the cytosol. 5-Amino-1-(5-Phospho-D-Ribosyl)Imidazole:Carbon-Dioxide Ligase (Adp-Forming) (EC 6.3.4.18), encoded by efn:DENG_01970 or efa:EF2362.
- FAICAR -> H2O + IMP in the cytosol. IMP 1,2-hydrolase (decyclizing) (EC 2.1.2.3, 3.5.4.10), encoded by efn:DENG_01960.
- H2O + Adenosine <-> Adenine + beta-D-Ribofuranose in the cytosol. N-Ribosyladenine Ribohydrolase (EC 3.2.2.1, 3.2.2.7), encoded by ppe:PEPE_0161 or efl:EF62_2755.
- PRPP + Adenine -> PPi + AMP + H+ in the cytosol. ADENPRIBOSYLTRAN-RXN (EC 2.4.2.7, 2.4.2.8), encoded by efn:DENG_01865 or syf:Synpcc7942_2454 or efa:EF0264.
- Phosphate + Adenosine <-> Adenine + Ribose 1-phosphate in the cytosol. Purine Nucleoside Phosphorylase (EC 2.4.2.1), encoded by efl:EF62_0561 or efa:EF0186.
- Adenine + deoxyribose-1-phosphate -> Phosphate + Deoxyadenosine in the cytosol. Deoxyadenosine:orthophosphate ribosyltransferase (EC 2.4.2.1), encoded by efl:EF62_0561 or efa:EF0186.
- ATP + Deoxyadenosine <-> ADP + H+ + dAMP in the cytosol. ATP:deoxyadenosine 5'-phosphotransferase (EC 2.7.1.76), encoded by law:LACWKB8_1816.
- dAMP + H2O -> Deoxyadenosine + Phosphate in the cytosol. 2'-Deoxyadenosine 5'-monophosphate phosphohydrolase (EC 3.1.3.5), encoded by efa:EF0062 or nmk:CHR53_23625 or pbd:PBOR_07540 or bana:BARAN1_0251 or gwc:GWCH70_2912 or efl:EF62_0447 or pste:PSTEL_07250.
- ATP + H+ + dAMP <-> ADP + dADP in the cytosol. Atp:Damp Phosphotransferase (EC 2.7.4.11, 2.7.4.3), encoded by efa:EF0228.
- dADP + ATP <-> dATP + ADP in the cytosol. Dadp Phosphotransferase (EC 2.7.4.6), encoded by efi:OG1RF_10769.
- Phosphoenolpyruvate + H+ + dADP <-> Pyruvate + dATP in the cytosol. dATP:pyruvate 2-O-phosphotransferase (EC 2.7.1.40), encoded by efl:EF62_1484.
- GDP + Phosphoenolpyruvate + H+ <-> Pyruvate + GTP in the cytosol. GTP:pyruvate 2-O-phosphotransferase (EC 2.7.1.40), encoded by efl:EF62_1484.
- Phosphoenolpyruvate + H+ + dGDP <-> Pyruvate + dGTP in the cytosol. dATP:pyruvate O2-phosphotransferase (EC 2.7.1.40), encoded by efl:EF62_1484.
- dGDP + ATP <-> dGTP + ADP in the cytosol. Dgdp Phosphotransferase (EC 2.7.4.6), encoded by efi:OG1RF_10769.
- H2O + dGTP -> PPi + 2 H+ + dGMP in the cytosol. 2'-Deoxyguanosine 5'-triphosphate diphosphohydrolase (EC 3.6.1.-, 3.6.1.19), encoded by efl:EF62_0319 or hadh:FRZ61_49710 or ntr:B0W44_04475 or gct:GC56T3_0826.
- dGMP + H2O -> Deoxyguanosine + Phosphate in the cytosol. 2'-Deoxyguanosine 5'-monophosphate phosphohydrolase (EC 3.1.3.5), encoded by efa:EF0062 or nmk:CHR53_23625 or pbd:PBOR_07540 or bana:BARAN1_0251 or gwc:GWCH70_2912 or efl:EF62_0447 or pste:PSTEL_07250.
- H2O + dGTP <-> Deoxyguanosine + H+ + Triphosphate in the cytosol. dGTP triphosphohydrolase (EC 3.1.5.1), encoded by efn:DENG_02116 or stan:STA3757_46510.
- ATP + H+ + dGMP <-> ADP + dGDP in the cytosol. Dgmp Phosphotransferase (EC 2.7.4.12, 2.7.4.8), encoded by efa:EF3127 or efl:EF62_2763.
- GDP + trdrd <-> H2O + dGDP + trdox in the cytosol. 2'-Deoxyguanosine 5'-diphosphate:oxidized-thioredoxin (EC 1.17.4.1), encoded by apc:HIMB59_00005020 or efa:EF0470 or jpo:G7058_09485 or efn:DENG_00460.
- ADP + trdrd <-> H2O + dADP + trdox in the cytosol. 2'-Deoxyadenosine 5'-diphosphate:oxidized-thioredoxin (EC 1.17.4.1), encoded by apc:HIMB59_00005020 or efa:EF0470 or jpo:G7058_09485 or efn:DENG_00460.
- Guanine + Ribose 1-phosphate -> Phosphate + Guanosine in the cytosol. Purine Nucleoside Phosphorylase (EC 2.4.2.1, 2.4.2.15), encoded by efl:EF62_0561 or efa:EF0186.
- H2O + H+ + Guanine -> NH3 + XAN in the cytosol. Guanine Deaminase (EC 3.5.4.3), encoded by efn:DENG_02388.
- Guanine + deoxyribose-1-phosphate -> Phosphate + Deoxyguanosine in the cytosol. Deoxyguanosine:orthophosphate ribosyltransferase (EC 2.4.2.1, 2.4.2.4), encoded by efl:EF62_0561 or efa:EF0186.
- 2',3'-Cyclic AMP + H2O <-> 3'-AMP + H+ in the cytosol. 2',3'-Cyclic AMP 3'-nucleotidohydrolase (EC 3.1.4.16), encoded by efi:OG1RF_12202 or efa:EF0062 or nmk:CHR53_23625 or efl:EF62_0447.
- H2O + 3'-AMP -> Adenosine + Phosphate in the cytosol. 3'-Adenosine monophosphate phosphohydrolase (EC 3.1.3.6), encoded by efi:OG1RF_12202 or efa:EF0062 or nmk:CHR53_23625 or efl:EF62_0447.
- 5'-Phosphoribosyl-4-carboxy-5-aminoimidazole -> 5-phosphoribosyl-5-carboxyaminoimidazole + H+ in the cytosol. 5-carboxyamino-1-(5-phospho-D-ribosyl)imidazole carboxymutase (EC 5.4.99.18), encoded by efn:DENG_01971.
- H2O + AMP -> Phosphate + Adenosine in the cytosol. 5'-Nucleotidase (EC 3.1.3.5), encoded by efa:EF0062 or nmk:CHR53_23625 or pbd:PBOR_07540 or bana:BARAN1_0251 or gwc:GWCH70_2912 or efl:EF62_0447 or pste:PSTEL_07250.
- ATP -> cAMP + PPi + H+ in the cytosol. Adenylate Cyclase, Nucleus (EC 4.6.1.1), encoded by dfl:DFE_0830 or aba:Acid345_2395 or rhl:LPU83_pLPU83d0820 or ter:Tery_3412 or lfs:HFV01_24045 or arp:NIES39_E02730 or dsf:UWK_00157 or efl:EF62_1084.
- H2O + cAMP -> AMP + H+ in the cytosol. Adenosine 3',5'-Phosphate 5'-Nucleotidohydrolase, Nucleus (EC 3.1.4.17, 3.1.4.53), encoded by ncv:NCAV_1099 or fsy:FsymDg_3445 or nbv:T478_0418 or ccoh:SAMEA4530647_0482.
- GTP -> cGMP + PPi + H+ in the cytosol. Guanylate Cyclase, Nucleus (EC 4.6.1.1, 4.6.1.2), encoded by dfl:DFE_0830 or aba:Acid345_2395 or rhl:LPU83_pLPU83d0820 or ter:Tery_3412 or lfs:HFV01_24045 or arp:NIES39_E02730 or dsf:UWK_00157 or efl:EF62_1084.
- ATP + IDP <-> ADP + ITP in the cytosol. ATP:IDP phosphotransferase (EC 2.7.4.6), encoded by efi:OG1RF_10769.
- H2O + ITP -> PPi + 2 H+ + IMP in the cytosol. Inosine 5'-triphosphate pyrophosphohydrolase (EC 3.6.1.-, 3.6.1.19, 3.6.1.8), encoded by efl:EF62_0319 or hadh:FRZ61_49710 or ntr:B0W44_04475 or gct:GC56T3_0826.
- ->. ATP:ADP phosphatransferase, encoded by efi:OG1RF_10769. Closed in the default model.
- ATP + GDP <-> ADP + GTP in the cytosol. Gdp Phosphotransferase (EC 2.7.4.6), encoded by efi:OG1RF_10769.
- dIDP + ATP <-> dITP + ADP in the cytosol. Atp:Didp Phosphotransferase (EC 2.7.4.6), encoded by efi:OG1RF_10769.
- H2O + dITP -> dIMP + PPi + 2 H+ in the cytosol. 2'-Deoxyinosine-5'-triphosphate pyrophosphohydrolase (EC 3.6.1.-, 3.6.1.19), encoded by efl:EF62_0319 or hadh:FRZ61_49710 or ntr:B0W44_04475 or gct:GC56T3_0826.
- H2O + ATP -> ADP + Phosphate + H+ in the cytosol. 3.6.4.9-RXN (EC 3.6.1.15, 3.6.1.3, 3.6.1.5), encoded by fgg:FSB75_07295 or cbei:LF65_00678 or saf:SULAZ_1426 or vah:G7081_05210 or rim:ROI_41340 or cmq:B840_02390 or efl:EF62_0687 or efn:DENG_00922 or fva:FV113G1_24320 or bcg:BCG9842_B1472.
- ADPribose + H2O -> AMP + 2 H+ + ribose-5-phosphate in the cytosol. Adp-Ribose Pyrophosphatase (EC 3.6.1.-, 3.6.1.13, 3.6.1.21), encoded by efl:EF62_2855.
- H2O + L-Glutamine + PRPP -> 5-Phosphoribosylamine + PPi + L-Glutamate + H+ in the cytosol. Glutamine Ribosylpyrophosphate 5-Phosphate Amidotransferase (EC 2.4.2.14), encoded by efn:DENG_01964.
- ATP + Glycine + 5-Phosphoribosylamine -> ADP + Phosphate + H+ + GAR in the cytosol. Phosphoribosylglycinamide Synthetase (EC 6.3.4.13), encoded by efn:DENG_01959.
- ADP + 2 H+ + Carbamoylphosphate -> ATP + CO2 + NH3 in the cytosol. ATP:carbamate phosphotransferase (EC 2.7.2.2), encoded by efn:DENG_00785 or efl:EF62_2745 or carc:NY10_818 or efa:EF0386 or efa:EF0106.
- ATP + L-Aspartate + 5'-Phosphoribosyl-4-carboxy-5-aminoimidazole -> SAICAR + ADP + Phosphate + 2 H+ in the cytosol. Phosphoribosylaminoimidazole-Succinocarboxamide Synthetase (EC 6.3.2.6), encoded by efd:EFD32_1518.
- ATP + GTP <-> Guanosine 5'-triphosphate,3'-diphosphate + AMP + 2 H+ in the cytosol. Gtp Diphosphokinase (EC 2.7.6.5), encoded by efl:EF62_2830 or efn:DENG_02132.
- H2O + Guanosine 5'-triphosphate,3'-diphosphate -> Phosphate + H+ + Guanosine 3',5'-bis(diphosphate) in the cytosol. Guanosine-5'-Triphosphate,3'-Diphosphate Pyrophosphatase (EC 3.6.1.11, 3.6.1.40), encoded by tav:G4V39_10830.
- Guanosine 3',5'-bis(diphosphate) + H2O -> PPi + GDP in the cytosol. Guanosine-3',5'-bis(diphosphate) 3'-pyrophosphohydrolase (EC 3.1.7.2), encoded by efn:DENG_02132.
- XTP + H2O -> PPi + 2 H+ + XMP in the cytosol. XTP pyrophosphohydrolase (EC 3.6.1.-, 3.6.1.19, 3.6.1.66), encoded by efl:EF62_0319 or hadh:FRZ61_49710 or ntr:B0W44_04475 or gct:GC56T3_0826.
- H2O + GTP -> PPi + 2 H+ + GMP in the cytosol. GTP diphosphohydrolase (diphosphate-forming) (EC 3.6.1.19, 3.6.1.8), encoded by efl:EF62_0319 or hadh:FRZ61_49710 or ntr:B0W44_04475 or gct:GC56T3_0826.
- (S)-(+)-allantoin + H2O -> Allantoate + H+ in the cytosol. Allantoinase (EC 3.5.2.5), encoded by efn:DENG_02887.
- H2O + 2 H+ + Allantoate <-> CO2 + NH3 + Ureidoglycine in the cytosol. Allantoate deiminase (EC 3.5.3.9), encoded by efl:EF62_0082.
- Ureidoglycine + H2O -> NH3 + Ureidoglycolate in the cytosol. Ureidoglycine Aminohydrolase (EC 3.5.3.-, 3.5.3.26), encoded by efa:EF2996.
- Ureidoglycolate + NADP <-> Oxalurate + NADPH + H+ in the cytosol. (S)-Ureidoglycolate:NADP+ oxidoreductase (EC 1.1.1.154), encoded by efn:DENG_00376.
- NAD + Ureidoglycolate <-> Oxalurate + NADH + H+ in the cytosol. (S)-Ureidoglycolate:NAD+ oxidoreductase (EC 1.1.1.154, 1.1.1.350), encoded by efn:DENG_00376.
- ATP + APS -> Sulfate + H+ + AppppA in the cytosol. APS:ATP adenylyltransferase (EC 2.7.7.53), encoded by mmal:CKJ54_13250.
- AppppA + H2O <-> ATP + AMP + H+ in the cytosol. P1,P4-Bis(5'-Adenosyl)-Tetraphosphate Adenylohydrolase (EC 3.6.1.17, 3.6.1.61), encoded by msv:Mesil_0927 or dpd:Deipe_3189.
- H2O + AppppA <-> 2 ADP in the cytosol. Bis(5'-Nucleosyl)-Tetraphosphatase (Symmetrical) (EC 3.6.1.41), encoded by tin:Tint_0944.
- ATP + ADP -> Phosphate + H+ + AppppA in the cytosol. ADP:ATP adenylyltransferase (EC 2.7.7.53), encoded by mmal:CKJ54_13250.
- 5-Amino-4-imidazolecarboxyamide + PRPP -> AICAR + PPi + H+ in the cytosol. 1-(5'-Phosphoribosyl)-5-Amino-4-Imidazolecarboxamide:Pyrophosphate Phosphoribosyltransferase (EC 2.4.2.7), encoded by efn:DENG_01865 or syf:Synpcc7942_2454.
- ATP + AMP + H+ <-> 2 ADP in the cytosol. Adenylokinase (EC 2.7.4.3), encoded by efa:EF0228.

Genes: bvl:BF3285c1_0489, ksc:CD178_02331, fer:FNB15_04195, pmob:HG718_01310, rpd:RPD_1153, nmv:NITMOv2_0338, bsym:CIT39_26695, efi:OG1RF_12202, efa:EF0062, nmk:CHR53_23625, efl:EF62_0447, efn:DENG_01971, efn:DENG_01367, efa:EF2429, pbd:PBOR_07540, bana:BARAN1_0251, gwc:GWCH70_2912, pste:PSTEL_07250, efa:EF0171, efa:EF0014, dfl:DFE_0830, aba:Acid345_2395, rhl:LPU83_pLPU83d0820, ter:Tery_3412, lfs:HFV01_24045, arp:NIES39_E02730, dsf:UWK_00157, efl:EF62_1084, mta:Moth_1999, bce:BC3165, dap:Dacet_2151, efa:EF2365, efa:EF0264, efn:DENG_01865, syf:Synpcc7942_2454, ncv:NCAV_1099, fsy:FsymDg_3445, nbv:T478_0418, ccoh:SAMEA4530647_0482, efi:OG1RF_10769, efn:DENG_01962, efa:EF3127, efl:EF62_2763, efn:DENG_00376, msv:Mesil_0927, dpd:Deipe_3189, lsz:JCM16776_0247, efa:EF0167, chv:CHELV3228_0390, efn:DENG_01963, clt:CM240_2724, tnr:Thena_1233, taci:TDSAC_1210, fgg:FSB75_07295, cbei:LF65_00678, saf:SULAZ_1426, vah:G7081_05210, rim:ROI_41340, cmq:B840_02390, efl:EF62_0687, efn:DENG_00922, fva:FV113G1_24320, bcg:BCG9842_B1472, law:LACWKB8_1816, efl:EF62_2855, efa:EF2996, efn:DENG_01964, efn:DENG_00785, efl:EF62_2745, carc:NY10_818, efa:EF0386, efa:EF0106, ppe:PEPE_0161, efl:EF62_2755, apc:HIMB59_00005020, efa:EF0470, jpo:G7058_09485, efn:DENG_00460, efl:EF62_1484, kgy:EHF36_08190, efd:EFD32_1518, efn:DENG_01970, efa:EF2362, efl:EF62_2830, efn:DENG_02132, mfe:Mefer_1507, pit:PIN17_A0095, efa:EF3293, efl:EF62_0319, hadh:FRZ61_49710, ntr:B0W44_04475, gct:GC56T3_0826, efn:DENG_02887, mmal:CKJ54_13250, efn:DENG_01960, efl:EF62_2550, efl:EF62_0082, efa:EF0228, tav:G4V39_10830, efn:DENG_02116, stan:STA3757_46510, efn:DENG_02388, efl:EF62_0561, efa:EF0186, tin:Tint_0944, efn:DENG_01959

Subsystem: Purine metabolism